iRJ1321_auto (svooss/iSO1949_N_oceanica-GEM): Sterol biosynthesis: Steroid biosynthesis
Organism: an organism or community that the file does not name
60 reactions and 19 genes.

- 3 H+ + 3 Reduced nicotinamide adenine dinucleotide phosphate + geranylgeranyl diphosphate ⇌ 3 NADP+ + Phytyl diphosphate in the chloroplast. geranylgeranyl diphosphate reductase, encoded by Naga_100207g6.
- H+ + Phytyl diphosphate + Homogentisate → CO2 + Diphosphate + 2-Methyl-6-phytylquinol in the chloroplast. homogentisate phytyltransferase (EC 2.5.1.115), encoded by Naga_100225g6.
- S-Adenosyl-L-methionine + 2-Methyl-6-phytylquinol ⇌ H+ + S-Adenosyl-L-homocysteine + 2,3-Dimethyl-5-phytylquinol in the chloroplast. 2-methyl-6-phytylquinol methyltransferase, encoded by Naga_100741g3.
- 2 Farnesyl diphosphate → Diphosphate + Presqualene diphosphate in the cytoplasm. farnesyl-diphosphate:farnesyl-diphosphate farnesyltransferase (EC 2.5.1.103), encoded by Naga_100571g1 or Naga_100093g4.
- H+ + Reduced nicotinamide adenine dinucleotide phosphate + Presqualene diphosphate → Diphosphate + NADP+ + Squalene in the cytoplasm. presqualene-diphosphate diphosphate-lyase (reducing, squalene-forming), encoded by Naga_100093g4 or Naga_100571g1.
- H+ + Reduced nicotinamide adenine dinucleotide phosphate + Oxygen + Squalene ⇌ H2O + NADP+ + (S)-2,3-Epoxysqualene in the cytoplasm. Squalene epoxidase (NADP) (EC 1.14.13.132), encoded by Naga_100575g3.
- (S)-2,3-Epoxysqualene ⇌ Lanosterol in the cytoplasm. Lanosterol synthase (EC 5.4.99.7), encoded by Naga_101364g2.
- 2 H+ + 3 Reduced nicotinamide adenine dinucleotide phosphate + 3 Oxygen + Lanosterol → 4 H2O + 3 NADP+ + Formate + 4,4-Dimethyl-5alpha-cholesta-8,14,24-trien-3beta-ol in the cytoplasm. sterol 14alpha-demethylase (EC 1.14.13.70), encoded by Naga_100403g3.
- H+ + Reduced nicotinamide adenine dinucleotide phosphate + 4,4-Dimethyl-5alpha-cholesta-8,14,24-trien-3beta-ol → NADP+ + 4,4-Dimethyl-5alpha-cholesta-8,24-dien-3beta-ol in the cytoplasm. DELTA14-sterol reductase (EC 1.3.1.70), encoded by Naga_100010g9 or Naga_100023g24.
- 2 H+ + 3 Reduced nicotinamide adenine dinucleotide phosphate + 3 Oxygen + 4,4-Dimethyl-5alpha-cholesta-8,24-dien-3beta-ol → 4 H2O + 3 NADP+ + 4alpha-Carboxy-4beta-methyl-5alpha-cholesta-8,24-dien-3beta-ol in the cytoplasm. methylsterol monooxygenase (EC 1.14.13.72), encoded by Naga_100030g32.
- NADP+ + 4alpha-Carboxy-4beta-methyl-5alpha-cholesta-8,24-dien-3beta-ol → CO2 + Reduced nicotinamide adenine dinucleotide phosphate + 3-Keto-4-methylzymosterol in the cytoplasm. 3beta-hydroxysteroid-4alpha-carboxylate 3-dehydrogenase (decarboxylating) (EC 1.1.1.170), encoded by Naga_100046g20.
- H+ + Reduced nicotinamide adenine dinucleotide phosphate + 3-Keto-4-methylzymosterol → NADP+ + 4alpha-methyl-zymosterol in the cytoplasm. 3beta-hydroxysteroid 3-dehydrogenase (EC 1.1.1.270), no gene assigned.
- 2 H+ + 3 Reduced nicotinamide adenine dinucleotide phosphate + 3 Oxygen + 4alpha-methyl-zymosterol → 4 H2O + 3 NADP+ + 4alpha-carboxy-5alpha-cholesta-8,24-dien-3beta-ol in the cytoplasm. methylsterol monooxygenase (EC 1.14.13.72), encoded by Naga_100030g32.
- NADP+ + 4alpha-carboxy-5alpha-cholesta-8,24-dien-3beta-ol → CO2 + Reduced nicotinamide adenine dinucleotide phosphate + 5alpha-cholesta-8,24-dien-3-one in the cytoplasm. 3beta-hydroxysteroid-4alpha-carboxylate 3-dehydrogenase (decarboxylating) (EC 1.1.1.170), encoded by Naga_100046g20.
- H+ + Reduced nicotinamide adenine dinucleotide phosphate + 5alpha-cholesta-8,24-dien-3-one → NADP+ + delta8,24-Cholestadien-3beta-ol in the cytoplasm. 3beta-hydroxysteroid 3-dehydrogenase (EC 1.1.1.270), no gene assigned.
- S-Adenosyl-L-methionine + delta8,24-Cholestadien-3beta-ol → H+ + S-Adenosyl-L-homocysteine + 24-Methylene-5alpha-cholest-8-en-3beta-ol in the cytoplasm. sterol 24-c-methyltransferase (EC 2.1.1.41), encoded by Naga_100140g8 or Naga_100069g3.
- delta8,24-Cholestadien-3beta-ol → 5alpha-Cholesta-7,24-dien-3beta-ol in the cytoplasm. cholestenol delta-isomerase (EC 5.3.3.5), encoded by Naga_100127g13.
- H+ + Reduced nicotinamide adenine dinucleotide phosphate + 5alpha-Cholesta-7,24-dien-3beta-ol → NADP+ + Lathosterol in the cytoplasm. delta24-sterol reductase (EC 1.3.1.72), encoded by Naga_100012g52.
- H+ + Reduced nicotinamide adenine dinucleotide phosphate + Oxygen + Lathosterol → 2 H2O + NADP+ + 7-Dehydrocholesterol in the cytoplasm. lathosterol,ferrocytochrome b5:oxygen oxidoreductase 5,6-dehydrogenating (EC 1.14.19.20), encoded by Naga_100017g62.
- H+ + Reduced nicotinamide adenine dinucleotide phosphate + 7-Dehydrocholesterol → NADP+ + Cholesterol in the cytoplasm. 7-dehydrocholesterol reductase (EC 1.3.1.21), encoded by Naga_100023g24.
- H+ + Reduced nicotinamide adenine dinucleotide phosphate + Oxygen + 5alpha-Cholesta-7,24-dien-3beta-ol → 2 H2O + NADP+ + Cholesta-5,7,24-triene-3beta-ol in the cytoplasm. Delta7-sterol-C5-desaturase (EC 1.14.19.20), encoded by Naga_100017g62.
- H+ + Reduced nicotinamide adenine dinucleotide phosphate + Cholesta-5,7,24-triene-3beta-ol → NADP+ + Desmosterol in the cytoplasm. 7-dehydrocholesterol reductase (EC 1.3.1.21), encoded by Naga_100023g24.
- H+ + Reduced nicotinamide adenine dinucleotide phosphate + Desmosterol → NADP+ + Cholesterol in the cytoplasm. delta24-sterol reductase (EC 1.3.1.72), encoded by Naga_100012g52.
- H+ + Reduced nicotinamide adenine dinucleotide phosphate + 4alpha-Methyl-5alpha-ergosta-8,14,24(28)-trien-3beta-ol ⇌ NADP+ + 4alpha-Methylfecosterol in the cytoplasm. DELTA14-sterol reductase (EC 1.3.1.70), encoded by Naga_100010g9 or Naga_100023g24.
- 4alpha-Methylfecosterol → 24-Methylenelophenol in the cytoplasm. cholestenol delta-isomerase (EC 5.3.3.5), encoded by Naga_100127g13.
- H+ + Reduced nicotinamide adenine dinucleotide phosphate + Lanosterol → NADP+ + 24,25-Dihydrolanosterol in the cytoplasm. delta24-sterol reductase (EC 1.3.1.72), encoded by Naga_100012g52.
- 2 H+ + 3 Reduced nicotinamide adenine dinucleotide phosphate + 3 Oxygen + 24,25-Dihydrolanosterol → 4 H2O + 3 NADP+ + Formate + 4,4-dimethyl-5-alpha-cholesta-8,14-dien-3-beta-ol in the cytoplasm. sterol 14alpha-demethylase (EC 1.14.13.70), encoded by Naga_100403g3.
- H+ + Reduced nicotinamide adenine dinucleotide phosphate + 4,4-dimethyl-5-alpha-cholesta-8,14-dien-3-beta-ol → NADP+ + 4,4-dimethyl-5alpha-cholesta-8-en-3-beta-ol in the cytoplasm. DELTA14-sterol reductase (EC 1.3.1.70), encoded by Naga_100010g9 or Naga_100023g24.
- 2 H+ + 3 Reduced nicotinamide adenine dinucleotide phosphate + 3 Oxygen + 4,4-dimethyl-5alpha-cholesta-8-en-3-beta-ol → 4 H2O + 3 NADP+ + 4alpha-carboxy-4beta-methyl-5alpha-cholesta-8-en-3beta-ol in the cytoplasm. methylsterol monooxygenase (EC 1.14.13.72), encoded by Naga_100030g32.
- NADP+ + 4alpha-carboxy-4beta-methyl-5alpha-cholesta-8-en-3beta-ol → CO2 + Reduced nicotinamide adenine dinucleotide phosphate + 4alpha-methyl-5alpha-cholesta-8-en-3-one in the cytoplasm. 3beta-hydroxysteroid-4alpha-carboxylate 3-dehydrogenase (decarboxylating) (EC 1.1.1.170), encoded by Naga_100046g20.
- H+ + Reduced nicotinamide adenine dinucleotide phosphate + 4alpha-methyl-5alpha-cholesta-8-en-3-one → NADP+ + 4alpha-methyl-cholesta-8-enol in the cytoplasm. 3beta-hydroxysteroid 3-dehydrogenase (EC 1.1.1.270), no gene assigned.
- 2 H+ + 3 Reduced nicotinamide adenine dinucleotide phosphate + 3 Oxygen + 4alpha-methyl-cholesta-8-enol → 4 H2O + 3 NADP+ + 4alpha-carboxy-5alpha-cholesta-8-en-3beta-ol in the cytoplasm. methylsterol monooxygenase (EC 1.14.13.72), encoded by Naga_100030g32.
- NADP+ + 4alpha-carboxy-5alpha-cholesta-8-en-3beta-ol → CO2 + Reduced nicotinamide adenine dinucleotide phosphate + 5alpha-cholesta-8-en-3-one in the cytoplasm. 3beta-hydroxysteroid-4alpha-carboxylate 3-dehydrogenase (decarboxylating) (EC 1.1.1.170), encoded by Naga_100046g20.
- H+ + Reduced nicotinamide adenine dinucleotide phosphate + 5alpha-cholesta-8-en-3-one → NADP+ + 5alpha-Cholest-8-en-3beta-ol in the cytoplasm. 3beta-hydroxysteroid 3-dehydrogenase (EC 1.1.1.270), no gene assigned.
- 5alpha-Cholest-8-en-3beta-ol → Lathosterol in the cytoplasm. cholestenol delta-isomerase (EC 5.3.3.5), encoded by Naga_100127g13.
- 2 H+ + 3 Reduced nicotinamide adenine dinucleotide phosphate + 3 Oxygen + Obtusifoliol → 4 H2O + 3 NADP+ + Formate + 4alpha-Methyl-5alpha-ergosta-8,14,24(28)-trien-3beta-ol in the cytoplasm. sterol 14alpha-demethylase (EC 1.14.13.70), encoded by Naga_100403g3.
- Reduced nicotinamide adenine dinucleotide phosphate + Oxygen + 4,4-dimethyl-14alpha-formyl-5alpha-cholesta-8-en-3beta-ol → H2O + NADP+ + Formate + 4,4-dimethyl-5-alpha-cholesta-8,14-dien-3-beta-ol in the cytoplasm. cytochrome p450 51a1, encoded by Naga_100403g3.
- H+ + Reduced nicotinamide adenine dinucleotide phosphate + Oxygen + Lanosterol → H2O + NADP+ + 14-hydroxylanosterol in the cytoplasm. cytochrome p450 51a1, encoded by Naga_100403g3.
- H+ + Reduced nicotinamide adenine dinucleotide phosphate + Oxygen + 14-hydroxylanosterol → 2 H2O + NADP+ + 14-oxolanosterol in the cytoplasm. cytochrome p450 51a1, encoded by Naga_100403g3.
- Reduced nicotinamide adenine dinucleotide phosphate + Oxygen + 14-oxolanosterol → H2O + NADP+ + Formate + 4,4-Dimethyl-5alpha-cholesta-8,14,24-trien-3beta-ol in the cytoplasm. cytochrome p450 51a1, encoded by Naga_100403g3.
- H+ + Reduced nicotinamide adenine dinucleotide phosphate + cycloeucalenone → NADP+ + Cycloeucalenol in the cytoplasm. sterone reducatase (EC 1.1.1.-), no gene assigned.
- Cycloeucalenol ⇌ Obtusifoliol in the cytoplasm. cycloeucalenol cycloisomerase (EC 5.5.1.9), encoded by Naga_100586g3.
- H+ + Reduced nicotinamide adenine dinucleotide phosphate + Oxygen + 4,4-dimethyl-5alpha-cholesta-8-en-3-beta-ol → H2O + NADP+ + 4alpha-hydroxymethyl-4beta-methyl-5alpha-cholesta-8-en-3beta-ol in the cytoplasm. C-4 methyl sterol oxidase (EC 1.14.13.72), encoded by Naga_100030g32.
- H+ + Reduced nicotinamide adenine dinucleotide phosphate + Oxygen + 4alpha-hydroxymethyl-4beta-methyl-5alpha-cholesta-8-en-3beta-ol → 2 H2O + NADP+ + 4alpha-formyl-4beta-methyl-5alpha-cholesta-8-en-3beta-ol in the cytoplasm. C-4 methyl sterol oxidase (EC 1.14.13.72), encoded by Naga_100030g32.
- Reduced nicotinamide adenine dinucleotide phosphate + Oxygen + 4alpha-formyl-4beta-methyl-5alpha-cholesta-8-en-3beta-ol → H2O + NADP+ + 4alpha-carboxy-4beta-methyl-5alpha-cholesta-8-en-3beta-ol in the cytoplasm. C-4 methyl sterol oxidase (EC 1.14.13.72), encoded by Naga_100030g32.
- H+ + Reduced nicotinamide adenine dinucleotide phosphate + Oxygen + 4alpha-methyl-cholesta-8-enol → H2O + NADP+ + 4alpha-hydroxymethyl-5alpha-cholesta-8-en-3beta-ol in the cytoplasm. C-4 methyl sterol oxidase (EC 1.14.13.72), encoded by Naga_100030g32.
- H+ + Reduced nicotinamide adenine dinucleotide phosphate + Oxygen + 4alpha-hydroxymethyl-5alpha-cholesta-8-en-3beta-ol → 2 H2O + NADP+ + 4alpha-formyl-5alpha-cholesta-8-en-3beta-ol in the cytoplasm. C-4 methyl sterol oxidase (EC 1.14.13.72), encoded by Naga_100030g32.
- Reduced nicotinamide adenine dinucleotide phosphate + Oxygen + 4alpha-formyl-5alpha-cholesta-8-en-3beta-ol → H2O + NADP+ + 4alpha-carboxy-5alpha-cholesta-8-en-3beta-ol in the cytoplasm. 3beta-hydroxysteroid 3-dehydrogenase, encoded by Naga_100030g32.
- H+ + Reduced nicotinamide adenine dinucleotide phosphate + Oxygen + 4,4-Dimethyl-5alpha-cholesta-8,24-dien-3beta-ol → H2O + NADP+ + 4alpha-hydroxymethyl-4beta-methyl-5alpha-cholesta-8,24-dien-3beta-ol in the cytoplasm. C-4 methyl sterol oxidase (EC 1.14.13.72), encoded by Naga_100030g32.
- H+ + Reduced nicotinamide adenine dinucleotide phosphate + Oxygen + 4alpha-methyl-zymosterol → H2O + NADP+ + 4alpha-hydroxymethyl-5alpha-cholesta-8,24-dien-3beta-ol in the cytoplasm. C-4 methyl sterol oxidase (EC 1.14.13.72), encoded by Naga_100030g32.
- H+ + Reduced nicotinamide adenine dinucleotide phosphate + Oxygen + 4alpha-hydroxymethyl-5alpha-cholesta-8,24-dien-3beta-ol → 2 H2O + NADP+ + 4alpha-formyl-5alpha-cholesta-8,24-dien-3beta-ol in the cytoplasm. C-4 methyl sterol oxidase (EC 1.14.13.72), encoded by Naga_100030g32.
- Reduced nicotinamide adenine dinucleotide phosphate + Oxygen + 4alpha-formyl-5alpha-cholesta-8,24-dien-3beta-ol → H2O + NADP+ + 4alpha-carboxy-5alpha-cholesta-8,24-dien-3beta-ol in the cytoplasm. C-4 methyl sterol oxidase (EC 1.14.13.72), encoded by Naga_100030g32.
- (S)-2,3-Epoxysqualene ⇌ Cycloartenol in the cytoplasm. cycloartenol synthase (EC 5.4.99.8), encoded by Naga_100315g4 or Naga_101364g2.
- S-Adenosyl-L-methionine + Cycloartenol → H+ + S-Adenosyl-L-homocysteine + 24-Methylenecycloartanol in the cytoplasm. sterol 24-c-methyltransferase (EC 2.1.1.41), encoded by Naga_100140g8 or Naga_100069g3.
- H+ + Reduced nicotinamide adenine dinucleotide + Oxygen + Ferricytochrome b5 + 24-Methylenecycloartanol → H2O + NAD+ + Ferrocytochrome b5 + 4alpha-hydroxymethyl,4beta,14alpha-dimethyl-9beta,19-cyclo-5alpha-ergost-24(241)-en-3beta-ol in the cytoplasm. Methylsterol monooxygenase 1-1 (EC 1.14.13.-), encoded by Naga_100030g32.
- H+ + Reduced nicotinamide adenine dinucleotide + Oxygen + Ferricytochrome b5 + 4alpha-hydroxymethyl,4beta,14alpha-dimethyl-9beta,19-cyclo-5alpha-ergost-24(241)-en-3beta-ol → 2 H2O + NAD+ + Ferrocytochrome b5 + 4alpha-formyl,4beta,14alpha-dimethyl-9beta,19-cyclo-5alpha-ergost-24(241)-en-3beta-ol in the cytoplasm. Methylsterol monooxygenase 1-1 (EC 1.14.13.-), no gene assigned.
- Reduced nicotinamide adenine dinucleotide + Oxygen + Ferricytochrome b5 + 4alpha-formyl,4beta,14alpha-dimethyl-9beta,19-cyclo-5alpha-ergost-24(241)-en-3beta-ol → H2O + NAD+ + Ferrocytochrome b5 + 4alpha-carboxy-4beta,14alpha-dimethyl-9beta,19-cyclo-5alpha-ergost-24(241)-en-3beta-ol in the cytoplasm. Methylsterol monooxygenase 1-1 (EC 1.14.13.-), no gene assigned.
- NAD+ + 4alpha-carboxy-4beta,14alpha-dimethyl-9beta,19-cyclo-5alpha-ergost-24(241)-en-3beta-ol → Reduced nicotinamide adenine dinucleotide + CO2 + cycloeucalenone in the cytoplasm. 3beta-hydroxysteroid-dehydrogenase/decarboxylase isoform 1 (EC 1.1.1.-), no gene assigned.
- H+ + Reduced nicotinamide adenine dinucleotide phosphate + Oxygen + 24,25-Dihydrolanosterol → H2O + NADP+ + 4,4-dimethyl-14alpha-hydroxymethyl-5alpha-cholesta-8-en-3beta-ol in the chloroplast. cytochrome p450 51a1, encoded by Naga_100403g3.
- H+ + Reduced nicotinamide adenine dinucleotide phosphate + Oxygen + 4,4-dimethyl-14alpha-hydroxymethyl-5alpha-cholesta-8-en-3beta-ol → 2 H2O + NADP+ + 4,4-dimethyl-14alpha-formyl-5alpha-cholesta-8-en-3beta-ol in the chloroplast. cytochrome p450 51a1, encoded by Naga_100403g3.